Pentose phosphate pathway in Streptomyces violaceusniger Tu 4113
Subsystem of Path2Models BMID000000140277, a genome-scale metabolic model of Streptomyces violaceusniger Tu 4113. It holds 27 reactions and 66 genes.
The model assigns no subsystems; reactions are grouped by the KEGG pathway of their KEGG reaction, so a group may be only a fragment of its pathway. Arrows are two-way because the pipeline did not curate directions.

reaction | equation | compartment | EC | gene rule | PMID
D-fructose-1,6-bisphosphate D-glyceraldehyde-3-phosphate-lyase (glycerone-phosphate-forming) | D-fructofuranose 1,6-bisphosphate(4-) ⇌ D-glyceraldehyde 3-phosphate + glycerone phosphate | intracellular | 4.1.2.13 | Strvi_0498 or Strvi_3856 or Strvi_6604 or MetaCyc_GHK6_252_MONOMER | -
2-dehydro-3-deoxy-D-gluconate-6-phosphate D-glyceraldehyde-3-phosphate-lyase | pyruvate + D-glyceraldehyde 3-phosphate ⇌ 2-dehydro-3-deoxy-6-phosphonato-D-gluconate(3-) | intracellular | 4.1.2.-, 4.1.2.14 | Strvi_2239 or Strvi_2437 or Strvi_7383 or MetaCyc_GHK6_2025_MONOMER or MetaCyc_GHK6_2223_MONOMER or MetaCyc_GHK6_7186_MONOMER | -
ATP:2-dehydro-3-deoxy-D-gluconate 6-phosphotransferase | H(+) + 2-dehydro-3-deoxy-6-phosphonato-D-gluconate(3-) + ADP ⇌ ATP + 2-dehydro-3-deoxy-D-gluconate | intracellular | 2.7.1.45 | Strvi_1301 or Strvi_2237 or Strvi_2436 | -
6-Phospho-D-gluconate hydro-lyase(2-dehydro-3-deoxy-6-phospho-D-gluconate-forming) | H2O + 2-dehydro-3-deoxy-6-phosphonato-D-gluconate(3-) ⇌ 6-phosphonatooxy-D-gluconate | intracellular | 4.2.1.12 | MetaCyc_GHK6_447_MONOMER | -
6-phospho-D-gluconate:NADP+ 2-oxidoreductase (decarboxylating) | CO(2) + D-ribulose 5-phosphate(2-) + NADPH ⇌ 6-phosphonatooxy-D-gluconate + NADP(+) | intracellular | 1.1.1.-, 1.1.1.44 | Strvi_0253 or Strvi_2777 or Strvi_4000 or Strvi_6541 or MetaCyc_GHK6_3_MONOMER or MetaCyc_GHK6_2564_MONOMER or MetaCyc_GHK6_3794_MONOMER or MetaCyc_GHK6_6337_MONOMER | -
6-Phospho-D-glucono-1,5-lactone lactonohydrolase | H2O + 6-O-phosphono-D-glucono-1,5-lactone ⇌ H(+) + 6-phosphonatooxy-D-gluconate | intracellular | 3.1.1.31 | Strvi_7027 or MetaCyc_GHK6_6828_MONOMER | -
ATP:D-Gluconate 6-phosphotransferase | H(+) + 6-phosphonatooxy-D-gluconate + ADP ⇌ ATP + D-gluconate | intracellular | 2.7.1.12 | Strvi_8591 | -
D-glucose-6-phosphate:NADP+ 1-oxidoreductase | H(+) + 6-O-phosphono-D-glucono-1,5-lactone + NADPH ⇌ NADP(+) + beta-D-glucose 6-phosphate(2-) | intracellular | 1.1.1.49 | Strvi_2778 or Strvi_7025 or MetaCyc_GHK6_2565_MONOMER or MetaCyc_GHK6_6826_MONOMER | -
alpha-D-Glucose 6-phosphate ketol-isomerase | alpha-D-glucose 6-phosphate(2-) ⇌ beta-D-glucose 6-phosphate(2-) | intracellular | 5.1.3.15, 5.3.1.9 | Strvi_7028 | -
beta-D-Glucose:NADP+ 1-oxoreductase | H(+) + D-glucono-1,5-lactone + NADPH ⇌ beta-D-glucose + NADP(+) | intracellular | 1.1.1.119, 1.1.1.47 | Strvi_3883 | -
beta-D-Glucose:NAD+ 1-oxoreductase | H(+) + NADH(2-) + D-glucono-1,5-lactone ⇌ beta-D-glucose + NAD(+) | intracellular | 1.1.1.118, 1.1.1.47 | Strvi_3883 | -
beta-D-Glucose:oxygen 1-oxidoreductase | beta-D-glucose + dioxygen ⇌ hydrogen peroxide + D-glucono-1,5-lactone | intracellular | 1.1.3.4, 1.1.3.5 | Strvi_3883 | -
2-deoxy-D-ribose-5-phosphate acetaldehyde-lyase (D-glyceraldehyde-3-phosphate-forming) | D-glyceraldehyde 3-phosphate + acetaldehyde ⇌ 2-deoxy-D-ribofuranose 5-phosphate(2-) | intracellular | 4.1.2.4 | Strvi_8541 or MetaCyc_GHK6_8362_MONOMER | -
R02750 | H(+) + 2-deoxy-D-ribofuranose 5-phosphate(2-) + ADP ⇌ ATP + Deoxyribose | intracellular | 2.7.1.15 | Strvi_8034 | -
2-deoxy-D-ribose 1-phosphate 1,5-phosphomutase | 2-deoxy-alpha-D-ribose 1-phosphate(2-) ⇌ 2-deoxy-D-ribofuranose 5-phosphate(2-) | intracellular | 5.4.2.7 | MetaCyc_GHK6_8360_MONOMER | -
Sedoheptulose-7-phosphate:D-glyceraldehyde-3-phosphate glycolaldehyde transferase | sedoheptulose 7-phosphate(2-) + D-glyceraldehyde 3-phosphate ⇌ D-xylulose 5-phosphate(2-) + D-ribose 5-phosphate | intracellular | 2.2.1.1 | Strvi_3815 or Strvi_6625 or Strvi_7023 or MetaCyc_GHK6_52_MONOMER or MetaCyc_GHK6_65_MONOMER or MetaCyc_GHK6_6422_MONOMER or MetaCyc_GHK6_6824_MONOMER | -
ATP:D-ribose-5-phosphate diphosphotransferase | H(+) + AMP + 5-phosphoribosyl diphosphate ⇌ ATP + D-ribose 5-phosphate | intracellular | 2.7.6.1 | Strvi_1168 or MetaCyc_GHK6_941_MONOMER | -
ATP:D-ribose 5-phosphotransferase | H(+) + ADP + D-ribose 5-phosphate ⇌ ATP + beta-D-ribose | intracellular | 2.7.1.15 | Strvi_8034 | -
D-ribose-5-phosphate aldose-ketose-isomerase | D-ribulose 5-phosphate(2-) ⇌ D-ribose 5-phosphate | intracellular | 5.3.1.20, 5.3.1.6 | Strvi_3308 or Strvi_6129 or Strvi_7920 or MetaCyc_GHK6_9560_MONOMER or MetaCyc_GHK6_5925_MONOMER or MetaCyc_GHK6_7730_MONOMER | -
D-Ribulose-5-phosphate 3-epimerase | D-xylulose 5-phosphate(2-) ⇌ D-ribulose 5-phosphate(2-) | intracellular | 5.1.3.1 | Strvi_3081 or MetaCyc_GHK6_2875_MONOMER | -
D-Fructose 6-phosphate:D-glyceraldehyde-3-phosphate glycolaldehyde transferase | D-xylulose 5-phosphate(2-) + D-erythrose 4-phosphate(2-) ⇌ D-glyceraldehyde 3-phosphate + beta-D-fructofuranose 6-phosphate(2-) | intracellular | 2.2.1.1 | Strvi_3815 or Strvi_6625 or Strvi_7023 or MetaCyc_GHK6_52_MONOMER or MetaCyc_GHK6_65_MONOMER or MetaCyc_GHK6_6422_MONOMER or MetaCyc_GHK6_6824_MONOMER | -
sedoheptulose-7-phosphate:D-glyceraldehyde-3-phosphate glyceronetransferase | D-erythrose 4-phosphate(2-) + beta-D-fructofuranose 6-phosphate(2-) ⇌ sedoheptulose 7-phosphate(2-) + D-glyceraldehyde 3-phosphate | intracellular | 2.2.1.2 | Strvi_7024 or MetaCyc_GHK6_6825_MONOMER | -
ATP:D-fructose-6-phosphate 1-phosphotransferase | H(+) + D-fructofuranose 1,6-bisphosphate(4-) + ADP ⇌ ATP + beta-D-fructofuranose 6-phosphate(2-) | intracellular | 2.7.1.11 | Strvi_1724 or Strvi_3557 or Strvi_7203 or Strvi_9086 or Strvi_1362 or MetaCyc_GHK6_1501_MONOMER or MetaCyc_GHK6_3351_MONOMER or MetaCyc_GHK6_7005_MONOMER or MetaCyc_GHK6_8913_MONOMER | -
D-Fructose-1,6-bisphosphate 1-phosphohydrolase | H2O + D-fructofuranose 1,6-bisphosphate(4-) ⇌ beta-D-fructofuranose 6-phosphate(2-) + phosphate | intracellular | 3.1.3.11 | Strvi_1362 or Strvi_1724 or Strvi_3557 or Strvi_7203 or Strvi_9086 or MetaCyc_GHK6_1136_MONOMER | -
alpha-D-Glucose 6-phosphate ketol-isomerase | beta-D-fructofuranose 6-phosphate(2-) ⇌ alpha-D-glucose 6-phosphate(2-) | intracellular | 5.3.1.9 | Strvi_7028 or MetaCyc_GHK6_6829_MONOMER | -
ADP:D-fructose-6-phosphate 1-phosphotransferase | H(+) + AMP + D-fructofuranose 1,6-bisphosphate(4-) ⇌ ADP + beta-D-fructofuranose 6-phosphate(2-) | intracellular | 2.7.1.146 | Strvi_1362 or Strvi_1724 or Strvi_3557 or Strvi_7203 or Strvi_9086 | -
ATP:(R)-glycerate 2-phosphotransferase | H(+) + 2-phospho-D-glycerate + ADP ⇌ D-glycerate + ATP | intracellular | 2.7.1.165, 2.7.1.31 | MetaCyc_GHK6_2280_MONOMER | -

Genes: Strvi_0498, Strvi_3856, Strvi_6604, MetaCyc_GHK6_252_MONOMER, Strvi_1724, Strvi_3557, Strvi_7203, Strvi_9086, Strvi_1362, MetaCyc_GHK6_1501_MONOMER, MetaCyc_GHK6_3351_MONOMER, MetaCyc_GHK6_7005_MONOMER, MetaCyc_GHK6_8913_MONOMER, MetaCyc_GHK6_1136_MONOMER, Strvi_7028, MetaCyc_GHK6_6829_MONOMER, Strvi_2239, Strvi_2437, Strvi_7383, MetaCyc_GHK6_2025_MONOMER, MetaCyc_GHK6_2223_MONOMER, MetaCyc_GHK6_7186_MONOMER, Strvi_8034, Strvi_8541, MetaCyc_GHK6_8362_MONOMER, Strvi_1168, MetaCyc_GHK6_941_MONOMER, Strvi_3815, Strvi_6625, Strvi_7023, MetaCyc_GHK6_52_MONOMER, MetaCyc_GHK6_65_MONOMER, MetaCyc_GHK6_6422_MONOMER, MetaCyc_GHK6_6824_MONOMER, Strvi_3308, Strvi_6129, Strvi_7920, MetaCyc_GHK6_9560_MONOMER, MetaCyc_GHK6_5925_MONOMER, MetaCyc_GHK6_7730_MONOMER, Strvi_3081, MetaCyc_GHK6_2875_MONOMER, Strvi_0253, Strvi_2777, Strvi_4000, Strvi_6541, MetaCyc_GHK6_3_MONOMER, MetaCyc_GHK6_2564_MONOMER, MetaCyc_GHK6_3794_MONOMER, MetaCyc_GHK6_6337_MONOMER, Strvi_7027, MetaCyc_GHK6_6828_MONOMER, Strvi_2778, Strvi_7025, MetaCyc_GHK6_2565_MONOMER, MetaCyc_GHK6_6826_MONOMER, Strvi_1301, Strvi_2237, Strvi_2436, Strvi_8591, Strvi_3883, Strvi_7024, MetaCyc_GHK6_6825_MONOMER, MetaCyc_GHK6_8360_MONOMER, MetaCyc_GHK6_2280_MONOMER, MetaCyc_GHK6_447_MONOMER